Cardiolipin Biosynthesis CL(i-12:0/i-21:0/i-18:0/i-20:0) (SMP0054201, PW055109)

Organism: Homo sapiens
Category: Disease

Description
Cardiolipin (CL) is an important component of the inner mitochondrial membrane where it constitutes about 20% of the total lipid composition. It is essential for the optimal function of numerous enzymes that are involved in mitochondrial energy metabolism. (Wikipedia) Cardiolipin biosynthesis occurs mainly in the mitochondria, but there also exists an alternative synthesis route for CDP-diacylglycerol that takes place in the endoplasmic reticulum. This second route may supplement this pathway. All membrane-localized enzymes are coloured dark green in the image. First, dihydroxyacetone phosphate (or glycerone phosphate) from glycolysis is used by the cytosolic enzyme glycerol-3-phosphate dehydrogenase [NAD(+)] to synthesize sn-glycerol 3-phosphate. Second, the mitochondrial outer membrane enzyme glycerol-3-phosphate acyltransferase esterifies an acyl-group to the sn-1 position of sn-glycerol 3-phosphate to form 1-acyl-sn-glycerol 3-phosphate (lysophosphatidic acid or LPA). Third, the enzyme 1-acyl-sn-glycerol-3-phosphate acyltransferase converts LPA into phosphatidic acid (PA or 1,2-diacyl-sn-glycerol 3-phosphate) by esterifying an acyl-group to the sn-2 position of the glycerol backbone. PA is then transferred to the inner mitochondrial membrane to continue cardiolipin synthesis. Fourth, magnesium-dependent phosphatidate cytidylyltransferase catalyzes the conversion of PA into CDP-diacylglycerol. Fifth, CDP-diacylglycerol--glycerol-3-phosphate 3-phosphatidyltransferase synthesizes phosphatidylglycerophosphate (PGP). Sixth, phosphatidylglycerophosphatase and protein-tyrosine phosphatase dephosphorylates PGP to form phosphatidylglycerol (PG). Last, cardiolipin synthase catalyzes the synthesis of cardiolipin by transferring a phosphatidyl group from a second CDP-diacylglycerol to PG. It requires a divalent metal cation cofactor. Newly synthesized cardiolipins undergo remodeling, a process carried out by the enzyme tafazzin. A mutated tafazzin gene disrupts this post-synthetic remodeling and causes Barth syndrome (BTHS), an X-linked human disease (PMID: 16973164). BTHS patients seem to lack acyl specificity and consequently, many potential cardiolipin species can exist (PMID: 16226238).

Reactions
1. NADH + Dihydroxyacetone phosphate + Hydrogen Ion => NAD + Glycerol 3-phosphate; catalyst: Glycerol-3-phosphate dehydrogenase [NAD(+)], cytoplasmic (GPD1)
2. Isododecanoyl-CoA + Glycerol 3-phosphate => Coenzyme A + LPA(i-12:0/0:0); catalyst: Glycerol-3-phosphate acyltransferase 1, mitochondrial (GPAM)
3. LPA(i-12:0/0:0) + Isoheneicosanoyl-CoA => Coenzyme A + PA(i-12:0/i-21:0); catalyst: 1-acyl-sn-glycerol-3-phosphate acyltransferase epsilon (AGPAT5)
4. Cytidine triphosphate + PA(i-12:0/i-21:0) => CDP-DG(i-12:0/i-21:0) + Pyrophosphate; catalyst: Phosphatidate cytidylyltransferase 2 (CDS2); EC 2.7.7.41
5. CDP-DG(i-12:0/i-21:0) + Glycerol 3-phosphate => Cytidine monophosphate + PGP(i-12:0/i-21:0); catalyst: CDP-diacylglycerol--glycerol-3-phosphate 3-phosphatidyltransferase, mitochondrial (PGS1); EC 2.7.8.5
6. Water + PGP(i-12:0/i-21:0) => Phosphate + PG(i-12:0/i-21:0); catalyst: Phosphatidylglycerophosphatase and protein-tyrosine phosphatase 1 (PTPMT1)
7. CDP-DG(i-18:0/i-20:0) + PG(i-12:0/i-21:0) => Cytidine monophosphate + CL(i-12:0/i-21:0/i-18:0/i-20:0); catalyst: Cardiolipin synthase (CRLS1)

Linked pathways
Glycolysis via Dihydroxyacetone phosphate

Proteins
Phosphatidate cytidylyltransferase 2 (CDS2, O95674); Cardiolipin synthase (CRLS1, Q9UJA2); CDP-diacylglycerol--glycerol-3-phosphate 3-phosphatidyltransferase, mitochondrial (PGS1, Q32NB8); Glycerol-3-phosphate acyltransferase 1, mitochondrial (GPAM, Q9HCL2); Glycerol-3-phosphate dehydrogenase [NAD(+)], cytoplasmic (GPD1, P21695); Phosphatidylglycerophosphatase and protein-tyrosine phosphatase 1 (PTPMT1, Q8WUK0); 1-acyl-sn-glycerol-3-phosphate acyltransferase epsilon (AGPAT5, Q9NUQ2)

Metabolites
CDP-DG(i-12:0/i-21:0); CDP-DG(i-18:0/i-20:0); CL(i-12:0/i-21:0/i-18:0/i-20:0); Coenzyme A; Cytidine monophosphate; Cytidine triphosphate; Dihydroxyacetone phosphate; Glycerol 3-phosphate; Hydrogen Ion; Isododecanoyl-CoA; Isoheneicosanoyl-CoA; LPA(i-12:0/0:0); NAD; NADH; PA(i-12:0/i-21:0); PG(i-12:0/i-21:0); PGP(i-12:0/i-21:0); Phosphate; Pyrophosphate; Water

References
PMID 16678169, PMID 21173190, PMID 22409430, PMID 18238778, PMID 16460752, PMID 24549054, PMID 7772607, PMID 14702039, PMID 17974005